One subsystem of AGORA2 Enterococcus faecium UAA719, a genome-scale metabolic model of Enterococcus faecium UAA719, version 2.01: 57 reactions and 27 genes.

reaction | equation | compartment | EC | gene rule | PMID
CDP-glycerol polyglycerophosphate glycerophosphotransferase | N-Acetyl-beta-D-mannosaminyl-1,4-N-acetyl-D- glucosaminyldiphosphoundecaprenol + 45 CDPglycerol ⇌ 45 CMP + 45 proton + Prenol-45n teichoic acid | cytosol | - | - | -
D-alanine-polyphosphoribitol ligase | 45 D-alanine + 45 ATP + Prenol-45n teichoic acid → 45 AMP + 45 Water + 45 Diphosphate + Prenol-45n teichoic acid-alanine substituted | cytosol | - | SK7_RS15140 and (SK7_RS15160 or SK7_RS15155) and SK7_RS15145 and SK7_RS15150 | -
Teichoic acid D-alanine substituted export | Peptidoglycan polymer (n-1 subunits) + Prenol-45n teichoic acid-alanine substituted ⇌ glycerol teichoic acid (n=45), linked, D-ala substituted + Undecaprenyl phosphate | cytosol | - | SK7_RS14730 and (SK7_RS11320 or SK7_RS14725) | -
UDP-N-acetylglucosamine:undecaprenylphosphate N-acetylglucosamine -1-phosphate transferase | UDP-N-acetyl-alpha-D-glucosamine(2-) + Undecaprenyl phosphate → UMP + Undecaprenyl diphospho N-acetyl-glucosamine | cytosol | 2.7.8.33 | SK7_RS14780 | -
Minor teichoic acid synthesis (n=30) | Water + 30 UDP-N-acetyl-D-galactosamine(2-) + 30 UDPglucose ⇌ minor teichoic acid (acetylgalactosamine glucose phosphate, n=30) + 30 UDP + 30 UMP | cytosol | - | - | -
phospho-N-acetylmuramoyl-pentapeptide-transferase (gamma-glutamate) | UDP-N-acetylmuramoyl-L-alanyl-gamma-D-glutamyl-L-lysyl-D-alanyl-D-alanine + Undecaprenyl phosphate → Undecaprenyl-diphospho-N-acetylmuramoyl-L-alanyl-gamma-D-glutamyl-L-lysyl-D-alanyl-D-alanine + UMP | cytosol | 2.7.8.13 | SK7_RS14940 | -
UDP-N-acetylglucosamine-N-acetylmuramyl-(pentapeptide)pyrophosphoryl-undecaprenol N-acetylglucosamine transferase | Undecaprenyl-diphospho-N-acetylmuramoyl-L-alanyl-gamma-D-glutamyl-L-lysyl-D-alanyl-D-alanine + UDP-N-acetyl-alpha-D-glucosamine(2-) → proton + Undecaprenyl-diphospho-N-acetylmuramoyl-(N-acetylglucosamine)-L-alanyl-gamma-D-glutamyl-L-lysyl-D-alanyl-D-alanine + UDP | cytosol | 2.4.1.227 | SK7_RS14930 | -
glutamine synthetase (uaaGgla) | ATP + Ammonium + Undecaprenyl-diphospho-N-acetylmuramoyl-(N-acetylglucosamine)-L-alanyl-gamma-D-glutamyl-L-lysyl-D-alanyl-D-alanine → ADP + proton + hydrogenphosphate + Undecaprenyl-diphospho-N-acetylmuramoyl-(N-acetylglucosamine)-L-alanyl-D-isoglutaminyl-L-lysyl-D-alanyl-D-alanine | cytosol | 6.3.1.2 | SK7_RS15335 | -
phospho-N-acetylmuramoyl-pentapeptide-transferase (meso-2,6-diaminopimelate) | Undecaprenyl phosphate + UDP-N-acetylmuramoyl-L-alanyl-D-glutamyl-meso-2,6-diaminopimeloyl-D-alanyl-D-alanine → Undecaprenyl-diphospho-N-acetylmuramoyl-L-alanyl-D-glutamyl-meso-2,6-diaminopimeloyl-D-alanyl-D-alanine + UMP | cytosol | 2.7.8.13 | SK7_RS14940 | -
UDP-N-acetylglucosamine-N-acetylmuramyl-(pentapeptide)pyrophosphoryl-undecaprenol N-acetylglucosamine transferase | UDP-N-acetyl-alpha-D-glucosamine(2-) + Undecaprenyl-diphospho-N-acetylmuramoyl-L-alanyl-D-glutamyl-meso-2,6-diaminopimeloyl-D-alanyl-D-alanine → proton + Undecaprenyl-diphospho-N-acetylmuramoyl-(N-acetylglucosamine)-L-ala-D-glu-meso-2,6-diaminopimeloyl-D-ala-D-ala + UDP | cytosol | 2.4.1.227 | SK7_RS14930 | -
glutamine synthetase (uaagmda) | ATP + Ammonium + Undecaprenyl-diphospho-N-acetylmuramoyl-(N-acetylglucosamine)-L-ala-D-glu-meso-2,6-diaminopimeloyl-D-ala-D-ala → ADP + proton + hydrogenphosphate + Undecaprenyl-diphospho-N-acetylmuramoyl-(N-acetylglucosamine)-L-alanyl-D-glutaminyl-meso-2,6-diaminopimeloyl-D-alanyl-D-alanine | cytosol | 6.3.1.2 | SK7_RS15335 | -
Peptidoglycan subunit synthesis | Peptidoglycan polymer (n-1 subunits) + proton + Undecaprenyl-diphospho-N-acetylmuramoyl-(N-acetylglucosamine)-L-ala-D-glu-meso-2,6-diaminopimeloyl-D-ala-D-ala → Peptidoglycan polymer (n subunits) + Carbon dioxide + Undecaprenyl diphosphate | cytosol | - | SK7_RS06285 or SK7_RS16410 or SK7_RS12660 | -
undecaprenyl-diphosphatase | Water + Undecaprenyl diphosphate → proton + hydrogenphosphate + Undecaprenyl phosphate | cytosol | 3.6.1.27 | SK7_RS09775 or SK7_RS06645 | -
Teichoic acid glucose substituted export | Peptidoglycan polymer (n-1 subunits) + Prenol-45n teichoic acid-glucose substituted ⇌ glycerol teichoic acid (n=45), linked, glucose substituted + Undecaprenyl phosphate | cytosol | - | SK7_RS14730 and (SK7_RS11320 or SK7_RS14725) | -
Teichoic acid unsubstituted export | Peptidoglycan polymer (n-1 subunits) + Prenol-45n teichoic acid ⇌ glycerol teichoic acid (n=45), linked, unsubstituted + Undecaprenyl phosphate | cytosol | - | SK7_RS14730 and (SK7_RS11320 or SK7_RS14725) | -
Polyglycerol-phosphate alpha-glucosyltransferase | Prenol-45n teichoic acid + 45 UDPglucose ⇌ 45 proton + Prenol-45n teichoic acid-glucose substituted + 45 UDP | cytosol | - | - | -
glucosamine-1-phosphate N-acetyltransferase | Acetyl-CoA + D-Glucosamine 1-phosphate → N-Acetyl-D-glucosamine 1-phosphate + Coenzyme A + proton | cytosol | 2.3.1.157 | 1157457.3.2656_5_4.peg | -
glutamine synthetase (uaaAgld) | ATP + Ammonium + Undecaprenyl-diphospho-N-acetylmuramoyl-(N-acetylglucosamine)-L-alanyl-D-glutamyl-L-lysyl-D-alanyl-D-alanine → ADP + proton + hydrogenphosphate + Undecaprenyl-diphospho-N-acetylmuramoyl-(N-acetylglucosamine)-L-alanyl-D-glutaminyl-L-lysyl-D-alanyl-D-alanine | cytosol | 6.3.1.2 | SK7_RS15335 | -
Hexadecanoyl(palmitoyl)-glycerol-3-phosphate O-acyltransferase | Glycerol 3-phosphate + fa6coa,Iso-C16:0 CoA Isohexadecanoyl-CoA ⇌ 1-hexadecanoyl-sn-glycerol 3-phosphate + Coenzyme A | cytosol | - | SK7_RS04110 and SK7_RS07155 | -
isoheptadecanoyl-UDP-glucosyltransferase (monoglucosyl) | 1,2-Diisoheptadecanoyl-sn-glycerol + UDPglucose ⇌ proton + Monoglucosyl-1,2 diisoheptadecanoylglycerol + UDP | cytosol | - | - | -
isoheptadecanoyl-UDP-glucosyltransferase (diglucosyl) | Monoglucosyl-1,2 diisoheptadecanoylglycerol + UDPglucose ⇌ Diglucosyl-1,2 diisoheptadecanoylglycerol + proton + UDP | cytosol | - | - | -
isoheptadecanoyl-lipoteichoic acid synthesis (n=24), linked, unsubstituted | 24 CDPglycerol + Diglucosyl-1,2 diisoheptadecanoylglycerol ⇌ 24 CMP + 24 proton + Isoheptadecanoyllipoteichoic acid (n=24), linked, unsubstituted | cytosol | 2.7.8.12 | - | -
Isoheptadecanoyl-lipoteichoic acid synthesis n=24 linked glucose substituted | Isoheptadecanoyllipoteichoic acid (n=24), linked, unsubstituted + 24 UDPglucose ⇌ 24 proton + Isoheptadecanoyllipoteichoic acid (n=24), linked, glucose substituted + 24 UDP | cytosol | - | - | -
Isoheptadecanoyl-lipoteichoic acid synthesis n=24 unlinked D-alanine substituted | 24 D-alanine + 24 ATP + Isoheptadecanoyllipoteichoic acid (n=24), linked, unsubstituted → 24 AMP + 24 Water + Isoheptadecanoyllipoteichoic acid (n=24), linked, D-alanine substituted + 24 Diphosphate | cytosol | - | SK7_RS15140 | -
isoheptadecanoyl-lipoteichoic acid synthesis (n=24), linked, N-acetylglucosamine substituted | Isoheptadecanoyllipoteichoic acid (n=24), linked, unsubstituted + 24 UDP-N-acetyl-alpha-D-glucosamine(2-) ⇌ 24 proton + Isoheptadecanoyllipoteichoic acid (n=24), linked, N-acetyl-D-glucosamine + 24 UDP | cytosol | 2.7.8.- | SK7_RS14780 | -
phosphoglucosamine mutase | D-Glucosamine 1-phosphate ⇌ D-Glucosamine 6-phosphate | cytosol | 5.4.2.10 | 1157457.3.1104_3.peg or 1157457.3.2316_3.peg | -
Stearoyl-glycerol-3-phosphate O-acyltransferase | Glycerol 3-phosphate + Stearoyl-CoA (n-C18:0CoA) → 1-octadecanoyl-sn-glycerol 3-phosphate + Coenzyme A | cytosol | - | SK7_RS04110 and SK7_RS07155 | -
Stearoyl-UDP-glucosyltransferase monoglucosyl | 1,2-Diacyl-sn-glycerol (dioctadecanoyl, n-C18:0) + UDPglucose → proton + Monoglucosyl-1,2 distearoylglycerol + UDP | cytosol | - | - | -
Stearoyl-UDP-glucosyltransferase diglucosyl | Monoglucosyl-1,2 distearoylglycerol + UDPglucose → Diglucosyl-1,2 distearoylglycerol + proton + UDP | cytosol | - | - | -
stearoyl-lipoteichoic acid synthesis (n=24), linked, unsubstituted | 24 CDPglycerol + Diglucosyl-1,2 distearoylglycerol ⇌ 24 CMP + 24 proton + Stearoyllipoteichoic acid (n=24), linked, unsubstituted | cytosol | 2.7.8.12 | - | -
Stearoyl-lipoteichoic acsd synthesis n=24 linked glucose substituted | Stearoyllipoteichoic acid (n=24), linked, unsubstituted + 24 UDPglucose ⇌ 24 proton + Stearoyllipoteichoic acid (n=24), linked, glucose substituted + 24 UDP | cytosol | - | - | -
Stearoyl-lipoteichoic acid synthesis n=24 unlinked D-alanine substituted | 24 D-alanine + 24 ATP + Stearoyllipoteichoic acid (n=24), linked, unsubstituted → 24 AMP + 24 Water + 24 Diphosphate + Stearoyllipoteichoic acid (n=24), linked, D-alanine substituted | cytosol | - | SK7_RS15140 | -
stearoyl-lipoteichoic acid synthesis (n=24), linked, N-acetylglucosamine substituted | Stearoyllipoteichoic acid (n=24), linked, unsubstituted + 24 UDP-N-acetyl-alpha-D-glucosamine(2-) ⇌ 24 proton + Stearoyllipoteichoic acid (n=24), linked, N-acetyl-D-glucosamine + 24 UDP | cytosol | 2.7.8.- | SK7_RS14780 | -
Tetradecanoyl-CoA(myristoyl)-glycerol-3-phosphate O-acyltransferase | Glycerol 3-phosphate + Tetradecanoyl-CoA (n-C14:0CoA) ⇌ 1-tetradecanoyl-sn-glycerol 3-phosphate + Coenzyme A | cytosol | - | SK7_RS04110 and SK7_RS07155 | -
DTDP-4-Dehydrorhamnose 3, 5-Epimerase | dTDP-4-dehydro-6-deoxy-alpha-D-glucose(2-) → dTDP-4-dehydro-6-deoxy-L-mannose(2-) | cytosol | 5.1.3.13 | SK7_RS14755 | -
anteisoheptadecanoyl-lipoteichoic acid synthesis (n=24), linked, unsubstituted | 24 CDPglycerol + Diglucosyl-1,2 dianteisoheptadecanoylglycerol ⇌ Anteisoheptadecanoyllipoteichoic acid (n=24), linked, unsubstituted + 24 CMP + 24 proton | cytosol | 2.7.8.12 | - | -
Anteisoheptadecanoyl-lipoteichoic acid synthesis n=24 linked glucose substituted | Anteisoheptadecanoyllipoteichoic acid (n=24), linked, unsubstituted + 24 UDPglucose ⇌ Anteisoheptadecanoyllipoteichoic acid (n=24), linked, glucose substituted + 24 proton + 24 UDP | cytosol | - | - | -
Anteisoheptadecanoyl-lipoteichoic acid synthesis n=24 unlinked D-alanine substituted | Anteisoheptadecanoyllipoteichoic acid (n=24), linked, unsubstituted + 24 D-alanine + 24 ATP → Anteisoheptadecanoyllipoteichoic acid (n=24), linked, D-alanine substituted + 24 AMP + 24 Water + 24 Diphosphate | cytosol | - | SK7_RS15140 | -
anteisoheptadecanoyl-lipoteichoic acid synthesis (n=24), linked, N-acetylglucosamine substituted | Anteisoheptadecanoyllipoteichoic acid (n=24), linked, unsubstituted + 24 UDP-N-acetyl-alpha-D-glucosamine(2-) ⇌ Anteisoheptadecanoyllipoteichoic acid (n=24), linked, N-acetyl-D-glucosamine + 24 proton + 24 UDP | cytosol | 2.7.8.- | SK7_RS14780 | -
Myristoyl-lipoteichoic acid synthesis n=24 unlinked D-alanine substituted | 24 D-alanine + 24 ATP + Myristoyllipoteichoic acid (n=24), linked, unsubstituted → 24 AMP + 24 Water + Myristoyllipoteichoic acid (n=24), linked, D-alanine substituted + 24 Diphosphate | cytosol | - | SK7_RS15140 | -
Palmitoyl-lipoteichoic acid synthesis n=24 unlinked D-alanine substituted | 24 D-alanine + 24 ATP + Palmitoyllipoteichoic acid (n=24), linked, unsubstituted → 24 AMP + 24 Water + Palmitoyllipoteichoic acid (n=24), linked, D-alanine substituted + 24 Diphosphate | cytosol | - | SK7_RS15140 | -
Anteisopentadecanoyl-lipoteichoic acid synthesis n=24 unlinked D-alanine substituted | Anteisopentadecanoyllipoteichoic acid (n=24), linked, unsubstituted + 24 D-alanine + 24 ATP → Anteisopentadecanoyllipoteichoic acid (n=24), linked, D-alanine substituted + 24 AMP + 24 Water + 24 Diphosphate | cytosol | - | SK7_RS15140 | -
Isotetradecanoyl-lipoteichoic acid synthesis n=24 unlinked D-alanine substituted | 24 D-alanine + 24 ATP + Isotetradecanoyllipoteichoic acid (n=24), linked, unsubstituted → 24 AMP + 24 Water + Isotetradecanoyllipoteichoic acid (n=24), linked, D-alanine substituted + 24 Diphosphate | cytosol | - | SK7_RS15140 | -
Isopentadecanoyl-lipoteichoic acid synthesis n=24 unlinked D-alanine substituted | 24 D-alanine + 24 ATP + Isopentadecanoyllipoteichoic acid (n=24), linked, unsubstituted → 24 AMP + 24 Water + Isopentadecanoyllipoteichoic acid (n=24), linked, D-alanine substituted + 24 Diphosphate | cytosol | - | SK7_RS15140 | -
Isohexadecanoyl-lipoteichoic acid synthesis n=24 unlinked D-alanine substituted | 24 D-alanine + 24 ATP + Isohexadecanoyllipoteichoic acid (n=24), linked, unsubstituted → 24 AMP + 24 Water + Isohexadecanoyllipoteichoic acid (n=24), linked, D-alanine substituted + 24 Diphosphate | cytosol | - | SK7_RS15140 | -
myristoyl-lipoteichoic acid synthesis (n=24), linked, N-acetylglucosamine substituted | Myristoyllipoteichoic acid (n=24), linked, unsubstituted + 24 UDP-N-acetyl-alpha-D-glucosamine(2-) ⇌ 24 proton + Myristoyllipoteichoic acid (n=24), linked, N-acetyl-D-glucosamine + 24 UDP | cytosol | 2.7.8.- | SK7_RS14780 | -
palmitoyl-lipoteichoic acid synthesis (n=24), linked, N-acetylglucosamine substituted | Palmitoyllipoteichoic acid (n=24), linked, unsubstituted + 24 UDP-N-acetyl-alpha-D-glucosamine(2-) ⇌ 24 proton + Palmitoyllipoteichoic acid (n=24), linked, N-acetyl-D-glucosamine + 24 UDP | cytosol | 2.7.8.- | SK7_RS14780 | -
anteisopentadecanoyl-lipoteichoic acid synthesis (n=24), linked, N-acetylglucosamine substituted | Anteisopentadecanoyllipoteichoic acid (n=24), linked, unsubstituted + 24 UDP-N-acetyl-alpha-D-glucosamine(2-) ⇌ Anteisopentadecanoyllipoteichoic acid (n=24), linked, N-acetyl-D-glucosamine + 24 proton + 24 UDP | cytosol | 2.7.8.- | SK7_RS14780 | -
isotetradecanoyl-lipoteichoic acid synthesis (n=24), linked, N-acetylglucosamine substituted | Isotetradecanoyllipoteichoic acid (n=24), linked, unsubstituted + 24 UDP-N-acetyl-alpha-D-glucosamine(2-) ⇌ 24 proton + Isotetradecanoyllipoteichoic acid (n=24), linked, N-acetyl-D-glucosamine + 24 UDP | cytosol | 2.7.8.- | SK7_RS14780 | -
isopentadecanoyl-lipoteichoic acid synthesis (n=24), linked, N-acetylglucosamine substituted | Isopentadecanoyllipoteichoic acid (n=24), linked, unsubstituted + 24 UDP-N-acetyl-alpha-D-glucosamine(2-) ⇌ 24 proton + Isopentadecanoyllipoteichoic acid (n=24), linked, N-acetyl-D-glucosamine + 24 UDP | cytosol | 2.7.8.- | SK7_RS14780 | -
isohexadecanoyl-lipoteichoic acid synthesis (n=24), linked, N-acetylglucosamine substituted | Isohexadecanoyllipoteichoic acid (n=24), linked, unsubstituted + 24 UDP-N-acetyl-alpha-D-glucosamine(2-) ⇌ 24 proton + Isohexadecanoyllipoteichoic acid (n=24), linked, N-acetyl-D-glucosamine + 24 UDP | cytosol | 2.7.8.- | SK7_RS14780 | -
UDP-N-acetylenolpyruvoylglucosamine reductase | proton + Nicotinamide adenine dinucleotide phosphate - reduced + UDP-N-acetyl-3-O-(1-carboxyvinyl)-D-glucosamine → Nicotinamide adenine dinucleotide phosphate + UDP-N-acetylmuramate | cytosol | 1.1.1.158 | SK7_RS13400 | -
UDP-N-acetylmuramoyl-L-alanine synthetase | L-alanine + ATP + UDP-N-acetylmuramate → ADP + proton + hydrogenphosphate + UDP-N-acetylmuramoyl-L-alanine | cytosol | 6.3.2.8 | SK7_RS08585 | -
UDP-N-acetylmuramoyl-L-alanyl-D-glutamate synthetase | ATP + D-Glutamate + UDP-N-acetylmuramoyl-L-alanine → ADP + proton + hydrogenphosphate + UDP-N-acetylmuramoyl-L-alanyl-D-glutamate | cytosol | 6.3.2.9 | SK7_RS14935 | -
UDP-N-acetylmuramoyl-L-alanyl-D-glutamyl-meso-2,6-diaminopimelate synthetase | meso-2,6-Diaminoheptanedioate + ATP + UDP-N-acetylmuramoyl-L-alanyl-D-glutamate → ADP + proton + hydrogenphosphate + UDP-N-acetylmuramoyl-L-alanyl-D-gamma-glutamyl-meso-2,6-diaminopimelate | cytosol | 6.3.2.13 | - | -
UDP-N-acetylmuramoyl-L-alanyl-D-glutamyl-meso-2,6-diaminopimeloyl-D-alanyl-D-alanine synthetase | D-Alanyl-D-alanine + ATP + UDP-N-acetylmuramoyl-L-alanyl-D-gamma-glutamyl-meso-2,6-diaminopimelate → ADP + proton + hydrogenphosphate + UDP-N-acetylmuramoyl-L-alanyl-D-glutamyl-meso-2,6-diaminopimeloyl-D-alanyl-D-alanine | cytosol | 6.3.2.15 | - | -
Undecaprenyl diphosphate synthase | Farnesyl diphosphate + 8 Isopentenyl diphosphate → 8 Diphosphate + Undecaprenyl diphosphate | cytosol | 2.5.1.31 | SK7_RS08070 | -

Subsystem: Cell wall biosynthesis